Reactions with no subsystem in Sphingobium japonicum (strain NBRC 101211 / UT26S) (part 4 of 6)
Subsystem of Path2Models BMID000000140570, a genome-scale metabolic model of Sphingobium japonicum (strain NBRC 101211 / UT26S). It holds 869 reactions and 783 genes.

reaction | equation | compartment | EC | gene rule | PMID
MNXR62742_i | H(+) + NADPH + a 3-oxo-docosapentaenoyl [acp] ⇌ NADP(+) + 3R-hydroxy-docosapentaenoyl [acp] | intracellular | 1.1.1.100 | - | -
MNXR64056_i | H(+) + a cis,cis-delta7,25-3-oxo-C44:2-[acp] + NADPH ⇌ a cis,cis-delta7,25-3-hydroxyC44:2-[acp] + NADP(+) | intracellular | 1.1.1.100 | MetaCyc_GHEL_1383_MONOMER or MetaCyc_GHEL_1629_MONOMER | -
MNXR64080_i | H(+) + a cis-delta5-3-oxo-C24:1-[acp] + NADPH ⇌ a cis-delta5-3-hydroxyC24:1-[acp] + NADP(+) | intracellular | 1.1.1.100 | - | -
MNXR10062_i | H(+) + NADPH + 5α-cholesta-8-en-3-one ⇌ 5alpha-cholest-8-en-3beta-ol + NADP(+) | intracellular | 1.1.1.270 | - | -
MNXR64134_i | H(+) + 4α-hydroxymethyl-5α-cholesta-8-en-3β-ol + dioxygen + NADPH ⇌ 4α-formyl-5α-cholesta-8-en-3β-ol + 2 H2O + NADP(+) | intracellular | - | - | -
MNXR64133_i | H(+) + dioxygen + 4alpha-methylcholest-8-en-3beta-ol + NADPH ⇌ 4α-hydroxymethyl-5α-cholesta-8-en-3β-ol + H2O + NADP(+) | intracellular | - | - | -
MNXR24658_i | H(+) + 4α-methyl-5α-cholesta-8-en-3-one + NADPH ⇌ 4alpha-methylcholest-8-en-3beta-ol + NADP(+) | intracellular | 1.1.1.270 | - | -
MNXR32099_i | H(+) + NADPH + precorrin-6A ⇌ NADP(+) + precorrin-6B | intracellular | 1.3.1.54 | MetaCyc_GHEL_3910_MONOMER | -
MNXR64129_i | 4α-carboxy-4β-methyl-5α-cholesta-8-en-3β-ol + NADP(+) ⇌ 4α-methyl-5α-cholesta-8-en-3-one + CO(2) + NADPH | intracellular | 1.1.1.170 | - | -
MNXR64030_i | a cis,cis-delta3,15-C34:2-[acp] + a malonyl-[acp] ⇌ a cis,cis-delta5,17-3-oxo-C36:2-[acp] + CO(2) + holo-[acyl-carrier protein] | intracellular | 2.3.1.179 | MetaCyc_GHEL_1631_MONOMER | -
MNXR64046_i | a cis,cis-delta11,23-C42:2-[acp] + a malonyl-[acp] ⇌ a cis,cis-delta13,25-3-oxo-C44:2-[acp] + CO(2) + holo-[acyl-carrier protein] | intracellular | 2.3.1.179 | MetaCyc_GHEL_1631_MONOMER | -
MNXR64031_i | H(+) + a cis,cis-delta13,25-3-oxo-C44:2-[acp] + NADPH ⇌ a cis,cis-delta13,25-3-hydroxyC44:2-[acp] + NADP(+) | intracellular | 1.1.1.100 | MetaCyc_GHEL_1383_MONOMER or MetaCyc_GHEL_1629_MONOMER | -
MNXR64091_i | H(+) + a cis,cis-delta19,31-3-oxo-C50:2-[acp] + NADPH ⇌ a cis,cis-delta19,31-3-hydroxyC50:2-[acp] + NADP(+) | intracellular | 1.1.1.100 | MetaCyc_GHEL_1383_MONOMER or MetaCyc_GHEL_1629_MONOMER | -
MNXR64128_i | 4α-formyl-4β-methyl-5α-cholesta-8-en-3β-ol + dioxygen + NADPH ⇌ 4α-carboxy-4β-methyl-5α-cholesta-8-en-3β-ol + H2O + NADP(+) | intracellular | - | - | -
MNXR64119_i | H(+) + 4α-hydroxymethyl-4β-methyl-5α-cholesta-8-en-3β-ol + dioxygen + NADPH ⇌ 4α-formyl-4β-methyl-5α-cholesta-8-en-3β-ol + 2 H2O + NADP(+) | intracellular | - | - | -
MNXR21510_i | H(+) + a 3-oxo-pimelyl-[acp] methyl ester + NADPH ⇌ a 3R-hydroxypimelyl-[acp] methyl ester + NADP(+) | intracellular | 1.1.1.100 | - | -
MNXR21511_i | a 3R-hydroxypimelyl-[acp] methyl ester ⇌ an enoylpimelyl-[acp] methyl ester + H2O | intracellular | 4.2.1.59 | - | -
MNXR64118_i | H(+) + dioxygen + 4,4-dimethyl-5α-cholesta-8-en-3-β-ol + NADPH ⇌ 4α-hydroxymethyl-4β-methyl-5α-cholesta-8-en-3β-ol + H2O + NADP(+) | intracellular | - | - | -
MNXR64040_i | H(+) + a cis,cis-delta7,19-3-oxo-C38:2-[acp] + NADPH ⇌ a cis,cis-delta7,19-3-hydroxyC38:2-[acp] + NADP(+) | intracellular | 1.1.1.100 | MetaCyc_GHEL_1383_MONOMER or MetaCyc_GHEL_1629_MONOMER | -
MNXR10061_i | H(+) + NADPH + 4,4-dimethyl-5-α-cholesta-8,14-dien-3-β-ol ⇌ NADP(+) + 4,4-dimethyl-5α-cholesta-8-en-3-β-ol | intracellular | 1.3.1.70 | - | -
MNXR24631_i | H2O + formate + NADP(+) + 4,4-dimethyl-5-α-cholesta-8,14-dien-3-β-ol ⇌ 4,4-dimethyl-14α-formyl-5α-cholesta-8-en-3β-ol + dioxygen + NADPH | intracellular | - | - | -
MNXR24630_i | H(+) + 4,4-dimethyl-14α-hydroxymethyl-5α-cholesta-8-en-3β-ol + dioxygen + NADPH ⇌ 4,4-dimethyl-14α-formyl-5α-cholesta-8-en-3β-ol + 2 H2O + NADP(+) | intracellular | - | - | -
MNXR64074_i | H(+) + a cis,cis-delta21,39-3-oxo-C58:2-[acp] + NADPH ⇌ a cis,cis-delta21,39-3-hydroxyC58:2-[acp] + NADP(+) | intracellular | 1.1.1.100 | MetaCyc_GHEL_1383_MONOMER or MetaCyc_GHEL_1629_MONOMER | -
MNXR64085_i | H(+) + a cis,cis-delta11,29-3-oxo-C48:2-[acp] + NADPH ⇌ a cis,cis-delta11,29-3-hydroxy C48:2-[acp] + NADP(+) | intracellular | 1.1.1.100 | MetaCyc_GHEL_1383_MONOMER or MetaCyc_GHEL_1629_MONOMER | -
MNXR24629_i | H(+) + dioxygen + 24,25-dihydrolanosterol + NADPH ⇌ 4,4-dimethyl-14α-hydroxymethyl-5α-cholesta-8-en-3β-ol + H2O + NADP(+) | intracellular | - | - | -
MNXR64112_i | H(+) + NADPH + lanosterol ⇌ 24,25-dihydrolanosterol + NADP(+) | intracellular | 1.3.1.72 | - | -
MNXR20965_i | H(+) + a 3-oxo-cis-Δ7-tetradecenoyl-[acp] + NADPH ⇌ a 3R-hydroxy cis Δ7-tetradecenoyl-[acp] + NADP(+) | intracellular | 1.1.1.100 | MetaCyc_GHEL_1383_MONOMER or MetaCyc_GHEL_1629_MONOMER | -
MNXR20966_i | a 3R-hydroxy cis Δ7-tetradecenoyl-[acp] ⇌ a trans-Δ3-cis-Δ7-tetradecenoyl-[acp] + H2O | intracellular | 4.2.1.59 | - | -
MNXR23892_i | H(+) + a 3-oxo-cis-vaccenoyl-[acp] + NADPH ⇌ a (R)-3-hydroxy-cis-vaccenoyl-[acp] + NADP(+) | intracellular | 1.1.1.100 | - | -
MNXR23893_i | a (R)-3-hydroxy-cis-vaccenoyl-[acp] ⇌ a cis-vaccen-2-enoyl-[acp] + H2O | intracellular | 4.2.1.59 | - | -
MNXR64012_i | H(+) + a cis-delta19-3-oxo-C38:1-[acp] + NADPH ⇌ a cis-delta19-3-hydroxyC38:1-[acp] + NADP(+) | intracellular | 1.1.1.100 | - | -
MNXR1028_i | H(+) + zymosterone + NADPH ⇌ NADP(+) + zymosterol | intracellular | 1.1.1.270, 1.1.1.51 | - | -
liquiritigenin,NADPH:oxygen oxidoreductase (licodione-forming) | H2O + licodione + NADP(+) ⇌ H(+) + liquiritigenin + dioxygen + NADPH | intracellular | 1.14.13.87 | MetaCyc_GHEL_3906_MONOMER | -
MNXR56352_i | H2O + NADP(+) + 4-carboxyzymosterol ⇌ dioxygen + NADPH + zymosterol intermediate 1b | intracellular | - | - | -
MNXR56355_i | 2 H2O + NADP(+) + zymosterol intermediate 1b ⇌ H(+) + dioxygen + NADPH + zymosterol intermediate 1a | intracellular | - | - | -
MNXR56227_i | H2O + NADP(+) + zymosterol intermediate 1a ⇌ H(+) + 4alpha-methylzymosterol + dioxygen + NADPH | intracellular | - | - | -
MNXR56303_i | H2O + 4α-carboxy-4β-methyl-5α-cholesta-8,24-dien-3β-ol + NADP(+) ⇌ dioxygen + NADPH + 4α-formyl-4β-methyl-5α-cholesta-8,24-dien-3β-ol | intracellular | - | - | -
MNXR5980_i | 2 H2O + NADP(+) + 4α-formyl-4β-methyl-5α-cholesta-8,24-dien-3β-ol ⇌ H(+) + dioxygen + NADPH + 4α-hydroxymethyl-4β-methyl-5α-cholesta-8,24-dien-3β-ol | intracellular | - | - | -
MNXR6064_i | H2O + NADP(+) + 4α-hydroxymethyl-4β-methyl-5α-cholesta-8,24-dien-3β-ol ⇌ H(+) + dioxygen + NADPH + 14-demethyllanosterol | intracellular | 1.14.13.72 | - | -
MNXR24664_i | dioxygen + NADPH + 14-oxolanosterol ⇌ 4,4-dimethyl-5alpha-cholesta-8,14,24-trien-3beta-ol + H2O + formate + NADP(+) | intracellular | - | - | -
Formyl-L-methionyl peptide amidohydrolase | H2O + formyl-L-methionyl peptide ⇌ H(+) + formate + methionyl peptide | intracellular | 3.5.1.88 | MetaCyc_GHEL_2499_MONOMER | -
MNXR22864_i | H2O + formyl-isoglutamine ⇌ formate + L-isoglutamine | intracellular | - | - | -
GTP 7,8-8,9-dihydrolase | H2O + GTP ⇌ H(+) + formate + 7,8-dihydroneopterin 3'-triphosphate(4-) | intracellular | 3.5.4.16 | MetaCyc_GHEL_2109_MONOMER | -
glycinamide ribonucleotide transformylase | H(+) + N(2)-formyl-N(1)-(5-phospho-D-ribosyl)glycinamide(2-) + ADP + phosphate ⇌ ATP + formate + N(1)-(5-phospho-D-ribosyl)glycinamide(1-) | intracellular | 2.1.2.- | - | -
MNXR64043_i | H(+) + a cis-delta21-3-oxo-C40:1-[acp] + NADPH ⇌ a cis-delta21-3-hydroxyC40:1-[acp] + NADP(+) | intracellular | 1.1.1.100 | - | -
MNXR64138_i | CO(2) + zymosterone + NADPH ⇌ NADP(+) + 4-carboxyzymosterol | intracellular | 1.1.1.170 | - | -
MNXR23882_i | H(+) + NADPH + a 3-oxo-palmitoyl-[acp] ⇌ an (R)-3-hydroxypalmitoyl-[acp] + NADP(+) | intracellular | 1.1.1.100 | - | -
MNXR20008_i | H2O + a trans hexadecenoyl-[acp] ⇌ an (R)-3-hydroxypalmitoyl-[acp] | intracellular | 4.2.1.59 | - | -
MNXR64021_i | H(+) + a cis-delta11-3-oxo-C30:1-[acp] + NADPH ⇌ a cis-delta11-3-hydroxyC30:1-[acp] + NADP(+) | intracellular | 1.1.1.100 | - | -
MNXR64035_i | H(+) + a cis-delta9-3-oxo-C28:1-[acp] + NADPH ⇌ a cis-delta9-3-hydroxyC28:1-[acp] + NADP(+) | intracellular | 1.1.1.100 | - | -
MNXR64079_i | H(+) + a cis,cis-delta17,29-3-oxo-C48:2-[acp] + NADPH ⇌ a cis,cis-delta17,29-3-hydroxyC48:2-[acp] + NADP(+) | intracellular | 1.1.1.100 | MetaCyc_GHEL_1383_MONOMER or MetaCyc_GHEL_1629_MONOMER | -
MNXR5779_i | 2 H2O + NADP(+) + 14-oxolanosterol ⇌ H(+) + dioxygen + NADPH + 14-hydroxylanosterol | intracellular | - | - | -
MNXR64137_i | H2O + NADP(+) + 14-hydroxylanosterol ⇌ H(+) + dioxygen + NADPH + lanosterol | intracellular | - | - | -
MNXR61914_i | 2 H2O + 4 ferricytochrome c ⇌ 4 a reduced c-type cytochrome + dioxygen | intracellular | 1.9.3.1 | MetaCyc_GHEL_3653_MONOMER or MetaCyc_GHEL_3654_MONOMER or MetaCyc_GHEL_3655_MONOMER or MetaCyc_GHEL_3656_MONOMER or MetaCyc_GHEL_681_MONOMER or MetaCyc_GHEL_682_MONOMER or MetaCyc_GHEL_686_MONOMER or MetaCyc_GHEL_1155_MONOMER or MetaCyc_GHEL_1156_MONOMER or MetaCyc_GHEL_1157_MONOMER or MetaCyc_GHEL_1158_MONOMER | -
MNXR61999_i | (S)-lactate + 2 ferricytochrome c ⇌ 2 a reduced c-type cytochrome + pyruvate | intracellular | 1.1.2.3 | MetaCyc_GHEL_1381_MONOMER | -
2-Acetolactate pyruvate-lyase (carboxylating) | pyruvate + 2-Hydroxyethyl-ThPP ⇌ H(+) + 2-acetyllactate + Thiamine diphosphate | intracellular | 2.2.1.6 | SJA_C1_14620 or SJA_C1_14640 | -
MNXR57101_i | H(+) + AMP + Thiamine diphosphate ⇌ ATP + thiamine(1+) | intracellular | 2.7.6.2 | - | -
MNXR5047_i | H2O + thiamine(1+) monophosphate(2-) ⇌ thiamine(1+) + phosphate | intracellular | 3.1.3.2 | MetaCyc_GHEL_1286_MONOMER | -
MNXR22557_i | pyruvate + hydroxylamine ⇌ H2O + pyruvate oxime | intracellular | - | - | -
MNXR49244_i | pyruvate + an electron-transfer-related quinol ⇌ an electron-transfer-related quinone + (R)-lactate | intracellular | 1.1.5.- | MetaCyc_GHEL_1382_MONOMER | -
MNXR49865_i | glycerone phosphate + an electron-transfer-related quinol ⇌ an electron-transfer-related quinone + sn-glycerol 3-phosphate(2-) | intracellular | 1.1.5.3 | MetaCyc_GHEL_3800_MONOMER or MetaCyc_GHEL_736_MONOMER | -
MNXR49456_i | 7,7',9,9'-tetra-cis-lycopene + an electron-transfer-related quinol ⇌ an electron-transfer-related quinone + 7,9,9'-tri-cis-neurosporene | intracellular | - | MetaCyc_GHEL_167_MONOMER | -
MNXR49455_i | 9,9'-di-cis-zeta-carotene + an electron-transfer-related quinone ⇌ 7,9,9'-tri-cis-neurosporene + an electron-transfer-related quinol | intracellular | - | MetaCyc_GHEL_167_MONOMER | -
MNXR49572_i | 9,9'-di-cis-zeta-carotene + 2 an electron-transfer-related quinone ⇌ 7,7',9,9'-tetra-cis-lycopene + 2 an electron-transfer-related quinol | intracellular | 1.3.5.6 | MetaCyc_GHEL_167_MONOMER | -
MNXR55516_i | Ubiquinone-8 + sn-glycerol 3-phosphate(2-) ⇌ ubiquinol-8 + glycerone phosphate | intracellular | 1.1.5.3, 1.1.99.5 | MetaCyc_GHEL_3800_MONOMER or MetaCyc_GHEL_736_MONOMER | -
MNXR63856_i | sn-glycerol 1-phosphate(2-) + a diacylglycerol prolipoprotein ⇌ a prolipoprotein + sn-glycerol 3-phosphate(2-) | intracellular | - | MetaCyc_GHEL_1585_MONOMER | -
MNXR61799_i | a prolipoprotein + H2O ⇌ a cleaved lipoprotein signal peptide + lipoprotein | intracellular | 3.4.23.36 | MetaCyc_GHEL_2333_MONOMER | -
alkane,reduced-flavoprotein:oxygen oxidoreductase (RH-hydroxylating) | H2O + an oxidized flavoprotein + a primary alcohol ⇌ a reduced flavoprotein + A + dioxygen | intracellular | 1.14.14.1 | MetaCyc_GHEL_4012_MONOMER or MetaCyc_GHEL_4093_MONOMER or MetaCyc_GHEL_3441_MONOMER | -
chloride:hydrogen-peroxide oxidoreductase | 2 H2O + chloride salt ⇌ H(+) + hydrogen peroxide + A + Cl(-) | intracellular | 1.11.1.10, 1.11.1.- | MetaCyc_GHEL_2577_MONOMER | -
MNXR61712_i | an N-acetyl-β-D-hexosaminide + H2O ⇌ an N-acetyl-β-D-hexosamine + A | intracellular | 3.2.1.52 | MetaCyc_GHEL_2864_MONOMER | -
MNXR62547_i | A + alpha-D-galactose ⇌ H2O + alpha-D-galactoside | intracellular | 3.2.1.22 | MetaCyc_GHEL_3824_MONOMER | -
MNXR18699_i | H(+) + 3,5-dichloro-2-methyl-muconolactone ⇌ Cl(-) + 3-chloro-2-methyl-dienelactone | intracellular | 4.5.1.- | - | -
MNXR10796_i | H2O + 3-chloro-2-methyl-dienelactone ⇌ 3 H(+) + 3-chloro-2-methyl-maleylacetate | intracellular | - | - | -
MNXR20831_i | H(+) + Cl(-) + maleylacetate ⇌ 5-chlorocarbonyl-4-hydroxy-penta-2,4-dienate + H2O | intracellular | - | - | -
R05391 | 3-chloro-cis,cis-muconate(2-) ⇌ 4-carboxylatomethylenebut-2-en-4-olide + Cl(-) | intracellular | 5.5.1.7 | MetaCyc_GHEL_2149_MONOMER | -
beta-carotene,NADH:oxygen oxidoreductase (3,3'-hydroxylating) | 2 H2O + zeaxanthin + 2 NAD(+) ⇌ 2 H(+) + 2 NADH(2-) + 2 dioxygen + all-trans-beta-carotene | intracellular | 1.14.13.129 | MetaCyc_GHEL_698_MONOMER | -
MNXR24159_i | NADH(2-) + Ox-Hybrid-Cluster-Proteins ⇌ Red-Hybrid-Cluster-Proteins + NAD(+) | intracellular | 1.-.-.- | MetaCyc_GHEL_832_MONOMER | -
MNXR22320_i | H(+) + NADH(2-) + 3,24-dioxocholest-4-en-26-oyl-CoA ⇌ NAD(+) + 24-hydroxy-3-oxocholest-4-en-26-oyl-CoA | intracellular | 1.1.1.35 | MetaCyc_GHEL_154_MONOMER or MetaCyc_GHEL_219_MONOMER or MetaCyc_GHEL_3980_MONOMER or MetaCyc_GHEL_3992_MONOMER or MetaCyc_GHEL_393_MONOMER or MetaCyc_GHEL_1402_MONOMER or MetaCyc_GHEL_1409_MONOMER or MetaCyc_GHEL_2114_MONOMER | -
MNXR63156_i | H(+) + NADH(2-) + isobutyryl-CoA ⇌ CoA + isobutyraldehyde + NAD(+) | intracellular | 1.2.1.10 | MetaCyc_GHEL_1207_MONOMER | -
MNXR22886_i | H(+) + 3-methyl-2-oxobutanoate ⇌ CO(2) + isobutyraldehyde | intracellular | 4.1.1.72 | MetaCyc_GHEL_1486_MONOMER | -
MNXR64060_i | a cis,cis-delta13,25-C44:2-[acp] + a malonyl-[acp] ⇌ a cis,cis-delta15,27-3-oxo-C46:2-[acp] + CO(2) + holo-[acyl-carrier protein] | intracellular | 2.3.1.179 | MetaCyc_GHEL_1631_MONOMER | -
MNXR64087_i | a cis,cis-delta17,29-C48:2-[acp] + a malonyl-[acp] ⇌ a cis,cis-delta19,31-3-oxo-C50:2-[acp] + CO(2) + holo-[acyl-carrier protein] | intracellular | 2.3.1.179 | MetaCyc_GHEL_1631_MONOMER | -
MNXR64055_i | a cis,cis-delta17,35-C54:2-[acp] + a malonyl-[acp] ⇌ a cis,cis-delta19,37-3-oxo-C56:2-[acp] + CO(2) + holo-[acyl-carrier protein] | intracellular | 2.3.1.179 | MetaCyc_GHEL_1631_MONOMER | -
MNXR64023_i | a cis,cis-delta7,19-C38:2-[acp] + a malonyl-[acp] ⇌ a cis,cis-delta9,21-3-oxo-C40:2-[acp] + CO(2) + holo-[acyl-carrier protein] | intracellular | 2.3.1.179 | MetaCyc_GHEL_1631_MONOMER | -
MNXR64010_i | a cis,cis-delta11,29-C48:2-[acp] + a malonyl-[acp] ⇌ a cis,cis-delta13,31-3-oxo-C50:2-[acp] + CO(2) + holo-[acyl-carrier protein] | intracellular | 2.3.1.179 | MetaCyc_GHEL_1631_MONOMER | -
MNXR64076_i | a cis,cis-delta15,27-C46:2-[acp] + a malonyl-[acp] ⇌ a cis,cis-delta17,29-3-oxo-C48:2-[acp] + CO(2) + holo-[acyl-carrier protein] | intracellular | 2.3.1.179 | MetaCyc_GHEL_1631_MONOMER | -
MNXR64048_i | a cis,cis-delta5,23-C42:2-[acp] + a malonyl-[acp] ⇌ a cis,cis-delta7,25-3-oxo-C44:2-[acp] + CO(2) + holo-[acyl-carrier protein] | intracellular | 2.3.1.179 | MetaCyc_GHEL_1631_MONOMER | -
MNXR64088_i | a cis,cis-delta5,17-C36:2-[acp] + a malonyl-[acp] ⇌ a cis,cis-delta7,19-3-oxo-C38:2-[acp] + CO(2) + holo-[acyl-carrier protein] | intracellular | 2.3.1.179 | MetaCyc_GHEL_1631_MONOMER | -
MNXR64071_i | a malonyl-[acp] + a cis,cis-delta19-37-C56:2-[acp] ⇌ a cis,cis-delta21,39-3-oxo-C58:2-[acp] + CO(2) + holo-[acyl-carrier protein] | intracellular | 2.3.1.179 | MetaCyc_GHEL_1631_MONOMER | -
MNXR64082_i | a cis,cis-delta11,29-3-oxo-C48:2-[acp] + CO(2) + holo-[acyl-carrier protein] ⇌ a cis,cis-delta9,27-C46:2-[acp] + a malonyl-[acp] | intracellular | 2.3.1.179 | MetaCyc_GHEL_1631_MONOMER | -
MNXR64069_i | a cis,cis-delta7,25-C44:2-[acp] + a malonyl-[acp] ⇌ a cis,cis-delta9,27-3-oxo-C46:2-[acp] + CO(2) + holo-[acyl-carrier protein] | intracellular | 2.3.1.179 | MetaCyc_GHEL_1631_MONOMER | -
MNXR38007_i | 1-palmitoyl-sn-glycerol 3-phosphate + a palmitoyl-[acp] ⇌ dipalmitoyl phosphatidate + holo-[acyl-carrier protein] | intracellular | 2.3.1.51 | MetaCyc_GHEL_125_MONOMER or MetaCyc_GHEL_2089_MONOMER | -
MNXR63219_i | H(+) + a 2(R)-hydroperoxy fatty acid ⇌ CO(2) + H2O + fatty aldehyde | intracellular | - | - | -
MNXR11510_i | 2 H(+) + urea-1-carboxylate + ADP + phosphate ⇌ urea + CO(2) + H2O + ATP | intracellular | 6.3.4.6 | MetaCyc_GHEL_3730_MONOMER | -
RXN-13824 | precorrin-6B + S-adenosyl-L-methionine ⇌ precorrin-7: C44H52N4O14 + S-adenosyl-L-homocysteine + CO(2) + 3 H(+) | intracellular | - | MetaCyc_GHEL_3911_MONOMER | -
MNXR57541_i | H(+) + S-adenosyl-L-homocysteine + N1-methylguanine9 in tRNA ⇌ guanine9 in tRNA + S-adenosyl-L-methionine | intracellular | 2.1.1.221 | MetaCyc_GHEL_1076_MONOMER | -
MNXR57540_i | H(+) + S-adenosyl-L-homocysteine + N1-methylguanine37 in tRNA ⇌ guanine37 in tRNA + S-adenosyl-L-methionine | intracellular | 2.1.1.228 | MetaCyc_GHEL_1076_MONOMER | -
MNXR61903_i | S-adenosyl-L-methionine + peptidyl-glutamate ⇌ a protein-L-glutamate--O5-methyl-ester + S-adenosyl-L-homocysteine | intracellular | 2.1.1.80 | MetaCyc_GHEL_1063_MONOMER | -
MNXR24277_i | S-adenosyl-L-homocysteine + a methylated ribosomal protein L11 ⇌ S-adenosyl-L-methionine + a non-methylated ribosomal protein L11 | intracellular | - | MetaCyc_GHEL_1051_MONOMER | -
MNXR24845_i | S-adenosyl-L-homocysteine + N7-methylguanine46 in tRNA ⇌ guanine46 in tRNA + S-adenosyl-L-methionine | intracellular | 2.1.1.33 | MetaCyc_GHEL_1229_MONOMER | -
MNXR32316_i | H(+) + S-adenosyl-L-homocysteine + acetate + precorrin-6A ⇌ precorrin-5(8-) + S-adenosyl-L-methionine + H2O | intracellular | 2.1.1.152 | MetaCyc_GHEL_3915_MONOMER | -
MNXR37817_i | S-adenosyl-L-homocysteine + cobalt-precorrin-5A ⇌ S-adenosyl-L-methionine + cobalt-precorrin-4 | intracellular | 2.1.1.133 | MetaCyc_GHEL_3913_MONOMER | -
MNXR37816_i | H(+) + S-adenosyl-L-methionine + cobalt-precorrin-3 ⇌ S-adenosyl-L-homocysteine + cobalt-precorrin-4 | intracellular | 2.1.1.131 | MetaCyc_GHEL_3909_MONOMER | -
MNXR49698_i | S-adenosyl-L-homocysteine + a methylated methyl acceptor ⇌ S-adenosyl-L-methionine + a demethylated methyl acceptor | intracellular | 2.1.1.- | - | -
R02961 | H(+) + DNA-6-Methyl-Amino-Purines + S-adenosyl-L-homocysteine ⇌ DNA-Adenines + S-adenosyl-L-methionine | intracellular | 2.1.1.72 | MetaCyc_GHEL_64_MONOMER or MetaCyc_GHEL_2779_MONOMER | -
RXN-13826 | precorrin-7: C44H52N4O14 + S-adenosyl-L-methionine ⇌ precorrin-8X(7-) + S-adenosyl-L-homocysteine + 2 H(+) | intracellular | - | MetaCyc_GHEL_3911_MONOMER | -
MNXR36765_i | 2 H(+) + precorrin-4(8-) + S-adenosyl-L-homocysteine ⇌ S-adenosyl-L-methionine + precorrin-3B | intracellular | 2.1.1.131 | MetaCyc_GHEL_3909_MONOMER | -
MNXR710_i | H(+) + S-adenosyl-L-homocysteine + menaquinol-8 ⇌ S-adenosyl-L-methionine + 2-demethylmenaquinol-8 | intracellular | 2.1.1.163 | MetaCyc_GHEL_3947_MONOMER or MetaCyc_GHEL_224_MONOMER or MetaCyc_GHEL_240_MONOMER or MetaCyc_GHEL_241_MONOMER or MetaCyc_GHEL_495_MONOMER or MetaCyc_GHEL_792_MONOMER | -
S-adenosyl-L-methionine:tRNA 5-methylaminomethyl-2-thiouridine methyltransferase | H(+) + S-adenosyl-L-homocysteine + tRNA containing 5-methylaminomethyl-2-thiouridylate ⇌ S-adenosyl-L-methionine + a tRNA containing 5-aminomethyl-2-thiouridine | intracellular | 2.1.1.61 | MetaCyc_GHEL_291_MONOMER | -
MNXR24120_i | 2 H(+) + an epoxyqueuosine34 in tRNA + adenine + L-methionine zwitterion ⇌ a 7-aminomethyl-7-deazaguanosine34 in tRNA + S-adenosyl-L-methionine | intracellular | 2.4.99.17 | MetaCyc_GHEL_3395_MONOMER | -
MNXR63854_i | 7-ammoniomethyl-7-deazaguanine + a guanine34 in tRNA ⇌ a 7-aminomethyl-7-deazaguanosine34 in tRNA + guanine | intracellular | 2.4.2.29 | MetaCyc_GHEL_1365_MONOMER | -
MNXR62085_i | H(+) + queuine + a guanine34 in tRNA ⇌ guanine + queuosine at position 34 of a tRNA | intracellular | 2.4.2.29 | MetaCyc_GHEL_1365_MONOMER | -
MNXR49556_i | an epoxyqueuosine34 in tRNA ⇌ queuosine at position 34 of a tRNA | intracellular | - | MetaCyc_GHEL_319_MONOMER | -
MNXR62047_i | 3 H(+) + 4-coumaroyl-CoA + 3 malonyl-CoA ⇌ 4 CoA + 2',4,4',6'-tetrahydroxychalcone + 3 CO(2) | intracellular | 2.3.1.74 | MetaCyc_GHEL_3854_MONOMER | -
MNXR62388_i | a 3-oxo-glutaryl-[acp] methyl ester + CoA + CO(2) ⇌ a malonyl-[acp] + malonyl-CoA methyl ester | intracellular | 2.3.1.180 | MetaCyc_GHEL_3294_MONOMER | -
MNXR19386_i | CoA + CO(2) + an acetoacetyl-[acp] ⇌ acetyl-CoA(4-) + a malonyl-[acp] | intracellular | 2.3.1.180 | MetaCyc_GHEL_3294_MONOMER | -
MNXR63113_i | CoA + 3-oxodecanoyl-CoA ⇌ acetyl-CoA(4-) + octanoyl-CoA(4-) | intracellular | 2.3.1.16 | - | -
MNXR21332_i | CoA + 4-hydroxybenzoyl-acetyl-CoA ⇌ acetyl-CoA(4-) + 4-hydroxybenzoyl-CoA(4-) | intracellular | 2.3.1.16 | MetaCyc_GHEL_3982_MONOMER or MetaCyc_GHEL_3993_MONOMER or MetaCyc_GHEL_1390_MONOMER or MetaCyc_GHEL_1416_MONOMER or MetaCyc_GHEL_2113_MONOMER | -
MNXR62627_i | CoA + 3-oxohexanoyl-CoA ⇌ acetyl-CoA(4-) + butanoyl-CoA | intracellular | 2.3.1.16 | - | -
MNXR22325_i | CoA + 3,22-dioxochol-4-en-24-oyl-CoA ⇌ acetyl-CoA(4-) + 3-oxo-23,24-bisnorchol-4-en-22-oyl-CoA | intracellular | 2.3.1.16 | MetaCyc_GHEL_3982_MONOMER or MetaCyc_GHEL_3993_MONOMER or MetaCyc_GHEL_1390_MONOMER or MetaCyc_GHEL_1416_MONOMER or MetaCyc_GHEL_2113_MONOMER | -
MNXR63875_i | a biotinylated [BCCP dimer] + malonyl-CoA ⇌ a carboxylated-biotinylated [BCCP dimer] + acetyl-CoA(4-) | intracellular | 6.4.1.2 | MetaCyc_GHEL_2174_MONOMER or MetaCyc_GHEL_2445_MONOMER | -
MNXR19372_i | CoA + a ribosomal protein-N-acetyl-L-alanine ⇌ acetyl-CoA(4-) + a ribosomal protein-L-alanine | intracellular | 2.3.1.128 | MetaCyc_GHEL_2086_MONOMER | -
MNXR61623_i | acetoacetate + butanoyl-CoA ⇌ butyrate + acetoacetyl-CoA | intracellular | 2.8.3.9 | - | -
MNXR64155_i | acetoacetate + succinyl-CoA ⇌ succinate(2-) + acetoacetyl-CoA | intracellular | 2.8.3.5 | MetaCyc_GHEL_4117_MONOMER or MetaCyc_GHEL_4118_MONOMER or MetaCyc_GHEL_2426_MONOMER or MetaCyc_GHEL_2427_MONOMER or MetaCyc_GHEL_3370_MONOMER or MetaCyc_GHEL_3371_MONOMER | -
MNXR63284_i | H(+) + NADPH + acetoacetyl-CoA ⇌ (R)-3-hydroxybutanoyl-CoA(4-) + NADP(+) | intracellular | 1.1.1.36 | MetaCyc_GHEL_1046_MONOMER | -
MNXR1551_i | H(+) + NADPH + 7-dehydrodesmosterol ⇌ NADP(+) + desmosterol | intracellular | 1.3.1.21 | - | -
MNXR20300_i | H(+) + trans-Δ2, cis-Δ4-decadienoyl-CoA + NADPH ⇌ NADP(+) + trans-dec-2-enoyl-CoA | intracellular | 1.3.1.34 | MetaCyc_GHEL_305_MONOMER | -
MNXR22954_i | H(+) + NADP(+) + a trans-3-enoyl-CoA ⇌ a 2-trans-4-cis-dienoyl-CoA + NADPH | intracellular | 1.3.1.34 | MetaCyc_GHEL_305_MONOMER | -
MNXR22202_i | NADPH + a trans-2,trans-4-dienoyl-CoA ⇌ NADP(+) + a trans-3-enoyl-CoA | intracellular | 1.3.1.34 | MetaCyc_GHEL_305_MONOMER | -
MNXR22990_i | H(+) + NADPH + a trans-2,trans-4-dienoyl-CoA ⇌ a trans-2-enoyl-CoA + NADP(+) | intracellular | 1.3.1.34 | MetaCyc_GHEL_305_MONOMER | -
MNXR20332_i | a cis-3-enoyl-CoA ⇌ a trans-2-enoyl-CoA | intracellular | 5.3.3.8 | MetaCyc_GHEL_3764_MONOMER | -
MNXR22911_i | H2O + a trans-2-enoyl-CoA ⇌ a (3R)-3-hydroxyacyl-CoA | intracellular | 4.2.1.119 | MetaCyc_GHEL_3682_MONOMER or MetaCyc_GHEL_4011_MONOMER or MetaCyc_GHEL_218_MONOMER or MetaCyc_GHEL_2105_MONOMER | -
MNXR22956_i | a cis-2-enoyl-CoA + H2O ⇌ a (3R)-3-hydroxyacyl-CoA | intracellular | 4.2.1.17 | MetaCyc_GHEL_3682_MONOMER or MetaCyc_GHEL_4011_MONOMER or MetaCyc_GHEL_218_MONOMER or MetaCyc_GHEL_2105_MONOMER or MetaCyc_GHEL_3764_MONOMER or MetaCyc_GHEL_3981_MONOMER or MetaCyc_GHEL_3986_MONOMER or MetaCyc_GHEL_3987_MONOMER or MetaCyc_GHEL_149_MONOMER or MetaCyc_GHEL_397_MONOMER or MetaCyc_GHEL_1363_MONOMER or MetaCyc_GHEL_1414_MONOMER or MetaCyc_GHEL_2107_MONOMER or MetaCyc_GHEL_2473_MONOMER or MetaCyc_GHEL_2756_MONOMER | -
MNXR62894_i | H(+) + 3-oxo-fatty acyl-CoA(4-) + NADPH ⇌ NADP(+) + a (3R)-3-hydroxyacyl-CoA | intracellular | 1.1.1.36 | MetaCyc_GHEL_1046_MONOMER | -
Ferredoxin:NADP+ oxidoreductase | H(+) + 2 reduced ferredoxin + NADP(+) ⇌ 2 oxidized ferredoxin + NADPH | intracellular | 1.18.1.2 | MetaCyc_GHEL_1102_MONOMER | -
hydrogen:ferredoxin oxidoreductase | 2 H(+) + reduced ferredoxin ⇌ oxidized ferredoxin + H2 | intracellular | 1.12.7.2, 1.12.99.- | - | -
MNXR62624_i | H(+) + β-ketovaleryl-CoA + NADPH ⇌ (R)-3-hydroxyvaleryl-CoA + NADP(+) | intracellular | 1.1.1.36 | MetaCyc_GHEL_1046_MONOMER | -
NADPH:quinone oxidoreductase | H(+) + a quinone + NADPH ⇌ a quinol + NADP(+) | intracellular | 1.6.5.10, 1.6.5.2 | MetaCyc_GHEL_2639_MONOMER | -
MNXR64187_i | ADP + phosphate + succinyl-CoA ⇌ CoA + succinate(2-) + ATP | intracellular | 6.2.1.5 | MetaCyc_GHEL_1176_MONOMER or MetaCyc_GHEL_2479_MONOMER | -
MNXR61630_i | 3-oxo monocarboxylic acid + succinyl-CoA ⇌ 3-oxo-fatty acyl-CoA(4-) + succinate(2-) | intracellular | 2.8.3.5 | MetaCyc_GHEL_4117_MONOMER or MetaCyc_GHEL_4118_MONOMER or MetaCyc_GHEL_2426_MONOMER or MetaCyc_GHEL_2427_MONOMER or MetaCyc_GHEL_3370_MONOMER or MetaCyc_GHEL_3371_MONOMER | -
MNXR62056_i | succinate(2-) + oxalyl-CoA(5-) ⇌ oxalate(2-) + succinyl-CoA | intracellular | 2.8.3.2 | - | -
MNXR62033_i | (R)-methylmalonyl-CoA ⇌ succinyl-CoA | intracellular | 5.4.99.2 | MetaCyc_GHEL_1731_MONOMER | -
MNXR61980_i | CoA + O-succinyl-L-homoserinate(1-) ⇌ L-homoserine zwitterion + succinyl-CoA | intracellular | 2.3.1.46 | MetaCyc_GHEL_2708_MONOMER | -
MNXR2041_i | diphosphate(3-) + AMP + octanoyl-CoA(4-) ⇌ CoA + ATP + octanoate | intracellular | 6.2.1.2, 6.2.1.3 | MetaCyc_GHEL_3985_MONOMER or MetaCyc_GHEL_211_MONOMER or MetaCyc_GHEL_244_MONOMER or MetaCyc_GHEL_394_MONOMER or MetaCyc_GHEL_1427_MONOMER | -
MNXR64061_i | H(+) + 2-carboxyl-cerotoyl-CoA ⇌ hexacosanoyl-CoA + CO(2) | intracellular | 6.4.1.3 | MetaCyc_GHEL_1729_MONOMER or MetaCyc_GHEL_1733_MONOMER or MetaCyc_GHEL_2433_MONOMER | -
(S)-3-methyl-2-oxopentanoate:NAD+ 2-oxidoreductase (CoA-methylbutanoylating) | CoA + (S)-3-methyl-2-oxovalerate + NAD(+) ⇌ NADH(2-) + CO(2) + 2-methylbutanoyl-CoA | intracellular | 1.2.1.-, 1.2.1.25 | MetaCyc_GHEL_2475_MONOMER | -
MNXR22345_i | H(+) + NADH(2-) + 3-[(3aS,4S,5R,7aS)-5-hydroxy-7a-methyl-1-oxo-octahydro-1H-inden-4-yl]-3-oxopropanoyl-CoA ⇌ NAD(+) + 3-[(3aS,4S,5R,7aS)-5-hydroxy-7a-methyl-1-oxo-octahydro-1H-inden-4-yl]-3-hydroxypropanoyl-CoA | intracellular | 1.1.1.35 | MetaCyc_GHEL_154_MONOMER or MetaCyc_GHEL_219_MONOMER or MetaCyc_GHEL_3980_MONOMER or MetaCyc_GHEL_3992_MONOMER or MetaCyc_GHEL_393_MONOMER or MetaCyc_GHEL_1402_MONOMER or MetaCyc_GHEL_1409_MONOMER or MetaCyc_GHEL_2114_MONOMER | -
MNXR22344_i | H2O + (2E)-3-[(3aS,4S,5R,7aS)-5-hydroxy-7a-methyl-1-oxo-octahydro-1H-inden-4-yl]prop-2-enoyl-CoA ⇌ 3-[(3aS,4S,5R,7aS)-5-hydroxy-7a-methyl-1-oxo-octahydro-1H-inden-4-yl]-3-hydroxypropanoyl-CoA | intracellular | 4.2.1.- | - | -
MNXR62610_i | H(+) + NADH(2-) + 3-oxodecanoyl-CoA ⇌ (S)-3-hydroxydecanoyl-CoA + NAD(+) | intracellular | 1.1.1.35 | MetaCyc_GHEL_154_MONOMER or MetaCyc_GHEL_219_MONOMER | -
MNXR62629_i | H(+) + NADH(2-) + 3-oxohexanoyl-CoA ⇌ (S)-3-hydroxyhexanoyl-CoA + NAD(+) | intracellular | 1.1.1.35 | MetaCyc_GHEL_154_MONOMER or MetaCyc_GHEL_219_MONOMER | -
MNXR22324_i | H(+) + NADH(2-) + 3,22-dioxochol-4-en-24-oyl-CoA ⇌ NAD(+) + 22-hydroxy-3-oxochol-4-en-24-oyl-CoA | intracellular | 1.1.1.35 | MetaCyc_GHEL_154_MONOMER or MetaCyc_GHEL_219_MONOMER or MetaCyc_GHEL_3980_MONOMER or MetaCyc_GHEL_3992_MONOMER or MetaCyc_GHEL_393_MONOMER or MetaCyc_GHEL_1402_MONOMER or MetaCyc_GHEL_1409_MONOMER or MetaCyc_GHEL_2114_MONOMER | -
L-iditol:NAD+ 2-oxidoreductase | H(+) + NADH(2-) + L-sorbopyranose ⇌ L-iditol + NAD(+) | intracellular | 1.1.1.14 | MetaCyc_GHEL_1127_MONOMER | -
MNXR21907_i | H(+) + NADH(2-) + keto-D-fructose ⇌ D-glucitol + NAD(+) | intracellular | 1.1.1.14 | MetaCyc_GHEL_1127_MONOMER | -
L-Histidinol:NAD+ oxidoreductase | 3 H(+) + 2 NADH(2-) + L-histidine zwitterion ⇌ L-histidinol(1+) + H2O + 2 NAD(+) | intracellular | 1.1.1.23 | MetaCyc_GHEL_289_MONOMER | -
MNXR23091_i | 2 H2O + L-1-piperideine-6-carboxylate + NAD(+) ⇌ H(+) + NADH(2-) + L-2-aminoadipate | intracellular | 1.2.1.- | MetaCyc_GHEL_3640_MONOMER | -
RXN66-479 | phytenal: C20H38O + NAD(+) + H2O ⇌ phytenate: C20H37O2 + NADH(2-) + 2 H(+) | intracellular | - | MetaCyc_GHEL_4178_MONOMER or MetaCyc_GHEL_246_MONOMER or MetaCyc_GHEL_519_MONOMER or MetaCyc_GHEL_1411_MONOMER or MetaCyc_GHEL_1907_MONOMER or MetaCyc_GHEL_2417_MONOMER | -
RXN66-480 | phytenate: C20H37O2 + ATP + CoA ⇌ phytenoyl-CoA: C41H68N7O17P3S + AMP + diphosphate(3-) | intracellular | - | MetaCyc_GHEL_3985_MONOMER or MetaCyc_GHEL_211_MONOMER or MetaCyc_GHEL_244_MONOMER or MetaCyc_GHEL_394_MONOMER or MetaCyc_GHEL_1427_MONOMER or MetaCyc_GHEL_336_MONOMER or MetaCyc_GHEL_1269_MONOMER or MetaCyc_GHEL_3389_MONOMER | -
MNXR24870_i | diphosphate(3-) + a uridylylated PII protein ⇌ a PII protein + UTP (3-) | intracellular | 2.7.7.59 | MetaCyc_GHEL_3559_MONOMER | -
MNXR62927_i | 2 trans,trans,cis-Geranylgeranyl diphosphate ⇌ 2 diphosphate(3-) + 15-cis-phytoene | intracellular | 2.5.1.32 | MetaCyc_GHEL_196_MONOMER | -
Deoxynucleoside triphosphate:DNA deoxynucleotidyltransferase | 2'-deoxyribonucleoside triphosphate + DNA ⇌ diphosphate(3-) + DNA | intracellular | 2.7.7.31, 2.7.7.49, 2.7.7.7 | MetaCyc_GHEL_40_MONOMER or MetaCyc_GHEL_668_MONOMER or MetaCyc_GHEL_1766_MONOMER or MetaCyc_GHEL_424_MONOMER or MetaCyc_GHEL_924_MONOMER or MetaCyc_GHEL_1161_MONOMER or MetaCyc_GHEL_1687_MONOMER or MetaCyc_GHEL_2211_MONOMER or MetaCyc_GHEL_2599_MONOMER or MetaCyc_GHEL_3379_MONOMER or MetaCyc_GHEL_3521_MONOMER or MetaCyc_GHEL_3522_MONOMER | -